One subsystem of Path2Models BMID000000141274, a genome-scale metabolic model of Teredinibacter turnerae (strain ATCC 39867 / T7901): 15 reactions and 13 genes.
The model assigns no subsystems; reactions are grouped by the KEGG pathway of their KEGG reaction, so a group may be only a fragment of its pathway. Arrows are two-way because the pipeline did not curate directions.

1. R02601, EC 4.2.1.-, 4.2.1.80
   H2O + 2-Hydroxy-2,4-pentadienoate <-> 4-hydroxy-2-oxopentanoate  (intracellular)
   Genes: TERTU_1258

2. 4-hydroxy-2-oxopentanoate pyruvate-lyase (acetaldehyde-forming), EC 4.1.3.39
   pyruvate + acetaldehyde <-> 4-hydroxy-2-oxopentanoate  (intracellular)
   Genes: TERTU_1283

3. Phenethylamine:oxygen oxidoreductase (deaminating), EC 1.4.3.21, 1.4.3.22, 1.4.3.4, 1.4.3.6
   H2O + dioxygen + phenylethylamine <-> NH4(+) + hydrogen peroxide + phenylacetaldehyde  (intracellular)
   Genes: TERTU_3532

4. L-phenylalanine:NAD+ oxidoreductase (deaminating), EC 1.4.1.20, 1.4.1.9
   H2O + NAD(+) + L-phenylalanine <-> H(+) + NADH(2-) + NH4(+) + keto-phenylpyruvate  (intracellular)
   Genes: TERTU_0964 or TERTU_2871

5. trans-cinnamate,NADH:oxygen oxidoreductase (2,3-hydroxylating), EC 1.14.12.19
   H(+) + NADH(2-) + dioxygen + (2E)-3-phenylprop-2-enoate <-> (2E)-3-(cis-5,6-dihydroxycyclohexa-1,3-dien-1-yl)prop-2-enoate + NAD(+)  (intracellular)
   Genes: TERTU_1277

6. 3-phenylpropanoate,NADH:oxygen oxidoreductase (2,3-hydroxylating), EC 1.14.12.19
   H(+) + NADH(2-) + 3-phenylpropionate + dioxygen <-> 3-(cis-5,6-dihydroxycyclohexa-1,3-dienyl)propanoate + NAD(+)  (intracellular)
   Genes: TERTU_1277

7. acetaldehyde:NAD+ oxidoreductase (CoA-acetylating), EC 1.2.1.10
   H(+) + NADH(2-) + acetyl-CoA(4-) <-> CoA + acetaldehyde + NAD(+)  (intracellular)
   Genes: TERTU_0505 or TERTU_1282

8. (S)-3-hydroxyacyl-CoA:NAD+ oxidoreductase, EC 1.1.1.157, 1.1.1.35
   H(+) + NADH(2-) + 3-oxoadipyl-CoA(5-) <-> 3-hydroxyadipyl-CoA + NAD(+)  (intracellular)
   Genes: TERTU_1620

9. (3S)-3-hydroxyacyl-CoA hydro-lyase, EC 4.2.1.17
   H2O + 2,3-didehydroadipoyl-CoA <-> 3-hydroxyadipyl-CoA  (intracellular)
   Genes: TERTU_1620

10. L-Phenylalanine:oxygen oxidoreductase (deaminating), EC 1.4.3.2
   H2O + dioxygen + L-phenylalanine <-> NH4(+) + keto-phenylpyruvate + hydrogen peroxide  (intracellular)
   Genes: TERTU_0964 or TERTU_2871

11. L-Phenylalanine:2-oxoglutarate aminotransferase, EC 2.6.1.1, 2.6.1.24, 2.6.1.42, 2.6.1.5, 2.6.1.57, 2.6.1.58, 2.6.1.60, 2.6.1.7, 2.6.1.9
   2-oxoglutarate + L-phenylalanine <-> keto-phenylpyruvate + L-glutamate  (intracellular)
   Genes: TERTU_0964 or TERTU_2871

12. L-phenylalanine:pyruvate aminotransferase, EC 2.6.1.58
   pyruvate + L-phenylalanine <-> keto-phenylpyruvate + L-alanine zwitterion  (intracellular)
   Genes: TERTU_0964 or TERTU_2871

13. N-Benzoylglycine amidohydrolase, EC 3.5.1.32
   benzoate + glycine <-> N-benzoylglycine + H2O  (intracellular)
   Genes: TERTU_4007

14. L-Phenylalanine:oxygen 2-oxidoreductase (decarboxylating), EC 1.11.1.21, 1.11.1.7
   dioxygen + L-phenylalanine <-> CO(2) + 2-phenylacetamide  (intracellular)
   Genes: TERTU_1357 or TERTU_2076

15. Succinyl-CoA:acetyl-CoA C-acyltransferase, EC 2.3.1.-, 2.3.1.16, 2.3.1.174
   CoA + 3-oxoadipyl-CoA(5-) <-> acetyl-CoA(4-) + succinyl-CoA(5-)  (intracellular)
   Genes: TERTU_1621

Genes: TERTU_1283, TERTU_1258, TERTU_3532, TERTU_0964, TERTU_2871, TERTU_1277, TERTU_4007, TERTU_1357, TERTU_2076, TERTU_1621, TERTU_0505, TERTU_1282, TERTU_1620

Subsystem: Phenylalanine metabolism